One subsystem of Ralstonia solanacearum GMI1000 SEED model (ModelSEED/ProjectNotebooks), a genome-scale metabolic model of Ralstonia pseudosolanacearum GMI1000: 7 reactions and 6 genes.

- D-glucose-6-phosphate <=> D-fructose-6-phosphate in the cytosol. D-Glucose-6-phosphate ketol-isomerase (EC 5.3.1.9), encoded by peg.1719.
- L-Glutamine + D-fructose-6-phosphate <=> L-Glutamate + D-Glucosamine phosphate in the cytosol. L-Glutamine:D-fructose-6-phosphate aminotransferase (hexose (EC 2.6.1.16), encoded by peg.178.
- beta-D-Glucose 6-phosphate <=> D-fructose-6-phosphate in the cytosol. beta-D-Glucose 6-phosphate ketol-isomerase (EC 5.3.1.9), encoded by peg.1719.
- NADP + D-glucose-6-phosphate <=> NADPH + H+ + 6-phospho-D-glucono-1-5-lactone in the cytosol. D-Glucose-6-phosphate:NADP+ 1-oxoreductase (EC 1.1.1.49), encoded by peg.4997.
- D-fructose-1,6-bisphosphate <=> Glycerone-phosphate + Glyceraldehyde3-phosphate in the cytosol. D-Fructose-1,6-bisphosphate D-glyceraldehyde-3-phosphate-lyase (EC 4.1.2.13), encoded by peg.573.
- 2-Keto-3-deoxy-6-phosphogluconate <=> Pyruvate + Glyceraldehyde3-phosphate in the cytosol. 2-dehydro-3-deoxy-D-gluconate-6-phosphate (EC 4.1.2.14), encoded by peg.4630.
- 6-Phospho-D-gluconate => H2O + 2-Keto-3-deoxy-6-phosphogluconate in the cytosol. 6-Phospho-D-gluconate hydro-lyase (EC 4.2.1.12), encoded by peg.4998.

Subsystem: Formaldehyde assimilation: Ribulose monophosphate pathway